One subsystem of Gut microbiome atlas model msp_0265, a genome-scale metabolic model of Faecalibacterium prausnitzii 7 (metagenomic species pangenome msp_0265): 4 reactions.
The model file names no subsystems; reactions are grouped by the subsystem or pathway that their identifiers have in BiGG, VMH, KEGG or MetaCyc, so a group may be only a fragment of its pathway.

1. 4-Hydroxybenzoate carboxy-lyase, EC 4.1.1.61
   H+ + 4-Hydroxybenzoate => CO2 + Phenol  (cytosol)

2. Benzoyl phosphate phosphohydrolase, EC 3.6.1.7
   H2O + Benzoyl phosphate => Phosphate + 2 H+ + Benzoate  (cytosol)

3. vanillate:oxygen oxidoreductase (demethylating), EC 1.14.13.82
   NADH + O2 + H+ + Vanillate => H2O + NAD + Formaldehyde + Protocatechuate  (cytosol)

4. rxn07479, EC 1.1.2.-
   FMN + (S)-Mandelate => FMNH2 + Benzoylformate  (cytosol)

Subsystem: Aminobenzoate degradation